A KEGG organism pathway
Organism: Yersinia pestis A1122 (Prokaryotes > Bacteria > Enterobacteria > Yersinia)
Genes are placed on KEGG's reference pathway by orthology. The organism may not use every step.

Reaction sequence 1:
1. Pyruvate => (S)-2-Acetolactate. (S)-2-Acetolactate + CO2 <=> 2 Pyruvate (R00226, EC 2.2.1.6). Catalysed by acetolactate synthase I/II/III large subunit: A1122_02380, A1122_06310, A1122_14675; acetolactate synthase I/III small subunit: ilvH (A1122_02375), A1122_14670; acetolactate synthase II small subunit: ilvM (A1122_06315).
2. (S)-2-Acetolactate <=> 3-Hydroxy-3-methyl-2-oxobutanoic acid (R05071, EC 1.1.1.86). Catalysed by ketol-acid reductoisomerase: A1122_06370.
3. 3-Hydroxy-3-methyl-2-oxobutanoic acid => (R)-2,3-Dihydroxy-3-methylbutanoate. (R)-2,3-Dihydroxy-3-methylbutanoate + NADP+ <=> 3-Hydroxy-3-methyl-2-oxobutanoic acid + NADPH + H+ (R04440, EC 1.1.1.86). Catalysed by ketol-acid reductoisomerase: A1122_06370.
  Alternative to steps 2-3: (S)-2-Acetolactate => (R)-2,3-Dihydroxy-3-methylbutanoate. (R)-2,3-Dihydroxy-3-methylbutanoate + NADP+ <=> (S)-2-Acetolactate + NADPH + H+ (R04439, EC 1.1.1.86). Catalysed by ketol-acid reductoisomerase: A1122_06370.
4. (R)-2,3-Dihydroxy-3-methylbutanoate => 3-Methyl-2-oxobutanoic acid. (R)-2,3-Dihydroxy-3-methylbutanoate <=> 3-Methyl-2-oxobutanoic acid + H2O (R04441, EC 4.2.1.9). Catalysed by dihydroxy-acid dehydratase: A1122_06325.
5. 3-Methyl-2-oxobutanoic acid <=> L-Valine. L-Valine + 2-Oxoglutarate <=> 3-Methyl-2-oxobutanoic acid + L-Glutamate (R01214, EC 2.6.1.42). Catalysed by branched-chain amino acid aminotransferase: A1122_06320.
6. New starting compound: 2-Oxobutanoate => (S)-2-Aceto-2-hydroxybutanoate. Pyruvate + 2-Oxobutanoate <=> (S)-2-Aceto-2-hydroxybutanoate + CO2 (R08648, EC 2.2.1.6). Catalysed by acetolactate synthase I/II/III large subunit: A1122_02380, A1122_06310, A1122_14675; acetolactate synthase I/III small subunit: ilvH, A1122_14670; acetolactate synthase II small subunit: ilvM.
7. (S)-2-Aceto-2-hydroxybutanoate <=> (R)-3-Hydroxy-3-methyl-2-oxopentanoate (R05069, EC 1.1.1.86). Catalysed by ketol-acid reductoisomerase: A1122_06370.
8. (R)-3-Hydroxy-3-methyl-2-oxopentanoate => (R)-2,3-Dihydroxy-3-methylpentanoate. (R)-2,3-Dihydroxy-3-methylpentanoate + NADP+ <=> (R)-3-Hydroxy-3-methyl-2-oxopentanoate + NADPH + H+ (R05068, EC 1.1.1.86). Catalysed by ketol-acid reductoisomerase: A1122_06370.
9. (R)-2,3-Dihydroxy-3-methylpentanoate => (S)-3-Methyl-2-oxopentanoic acid. (R)-2,3-Dihydroxy-3-methylpentanoate <=> (S)-3-Methyl-2-oxopentanoic acid + H2O (R05070, EC 4.2.1.9). Catalysed by dihydroxy-acid dehydratase: A1122_06325.
10. (S)-3-Methyl-2-oxopentanoic acid <=> L-Isoleucine. L-Isoleucine + 2-Oxoglutarate <=> (S)-3-Methyl-2-oxopentanoic acid + L-Glutamate (R02199, EC 2.6.1.42). Catalysed by branched-chain amino acid aminotransferase: A1122_06320.

Reaction sequence 2:
1. L-Aspartate => 4-Phospho-L-aspartate. ATP + L-Aspartate <=> ADP + 4-Phospho-L-aspartate (R00480, EC 2.7.2.4). Catalysed by aspartate kinase: A1122_07270; bifunctional aspartokinase / homoserine dehydrogenase 1: thrA (A1122_02785); bifunctional aspartokinase / homoserine dehydrogenase 2: metL (A1122_04565).
2. 4-Phospho-L-aspartate => L-Aspartate 4-semialdehyde. L-Aspartate 4-semialdehyde + Orthophosphate + NADP+ <=> 4-Phospho-L-aspartate + NADPH + H+ (R02291, EC 1.2.1.11). Catalysed by aspartate-semialdehyde dehydrogenase: A1122_06080.
3. L-Aspartate 4-semialdehyde => (2S,4S)-4-Hydroxy-2,3,4,5-tetrahydrodipicolinate. L-Aspartate 4-semialdehyde + Pyruvate <=> (2S,4S)-4-Hydroxy-2,3,4,5-tetrahydrodipicolinate + H2O (R10147, EC 4.3.3.7). Catalysed by 4-hydroxy-tetrahydrodipicolinate synthase: A1122_10655.
4. (2S,4S)-4-Hydroxy-2,3,4,5-tetrahydrodipicolinate => 2,3,4,5-Tetrahydrodipicolinate. 2,3,4,5-Tetrahydrodipicolinate + NAD+ + H2O <=> (2S,4S)-4-Hydroxy-2,3,4,5-tetrahydrodipicolinate + NADH + H+ (R04198, EC 1.17.1.8). Catalysed by 4-hydroxy-tetrahydrodipicolinate reductase: A1122_02685. Alternatively: 2,3,4,5-Tetrahydrodipicolinate + NADP+ + H2O <=> (2S,4S)-4-Hydroxy-2,3,4,5-tetrahydrodipicolinate + NADPH + H+ (R04199, EC 1.17.1.8). Catalysed by 4-hydroxy-tetrahydrodipicolinate reductase: A1122_02685.
5. 2,3,4,5-Tetrahydrodipicolinate => N-Succinyl-2-L-amino-6-oxoheptanedioate. Succinyl-CoA + 2,3,4,5-Tetrahydrodipicolinate + H2O <=> CoA + N-Succinyl-2-L-amino-6-oxoheptanedioate (R04365, EC 2.3.1.117). Catalysed by 2,3,4,5-tetrahydropyridine-2,6-dicarboxylate N-succinyltransferase: dapD (A1122_20815).
6. N-Succinyl-2-L-amino-6-oxoheptanedioate => N-Succinyl-LL-2,6-diaminoheptanedioate. N-Succinyl-LL-2,6-diaminoheptanedioate + 2-Oxoglutarate <=> N-Succinyl-2-L-amino-6-oxoheptanedioate + L-Glutamate (R04475, EC 2.6.1.17). Catalysed by acetylornithine/N-succinyldiaminopimelate aminotransferase: argD (A1122_04285).
7. N-Succinyl-LL-2,6-diaminoheptanedioate => LL-2,6-Diaminoheptanedioate. N-Succinyl-LL-2,6-diaminoheptanedioate + H2O <=> Succinate + LL-2,6-Diaminoheptanedioate (R02734, EC 3.5.1.18). Catalysed by succinyl-diaminopimelate desuccinylase: A1122_10700.
8. LL-2,6-Diaminoheptanedioate <=> meso-2,6-Diaminoheptanedioate (R02735, EC 5.1.1.7). Catalysed by diaminopimelate epimerase: dapF (A1122_06610).
9. meso-2,6-Diaminoheptanedioate => L-Lysine. meso-2,6-Diaminoheptanedioate <=> L-Lysine + CO2 (R00451, EC 4.1.1.20). Catalysed by diaminopimelate decarboxylase: A1122_01060.

Reaction sequence 3:
1. 5-Phospho-alpha-D-ribose 1-diphosphate => 1-(5-Phospho-D-ribosyl)-ATP. 1-(5-Phospho-D-ribosyl)-ATP + Diphosphate <=> ATP + 5-Phospho-alpha-D-ribose 1-diphosphate (R01071, EC 2.4.2.17). Catalysed by ATP phosphoribosyltransferase: hisG (A1122_18155).
2. 1-(5-Phospho-D-ribosyl)-ATP => Phosphoribosyl-AMP. 1-(5-Phospho-D-ribosyl)-ATP + H2O <=> Phosphoribosyl-AMP + Diphosphate (R04035, EC 3.6.1.31). Catalysed by phosphoribosyl-AMP cyclohydrolase / phosphoribosyl-ATP pyrophosphohydrolase: A1122_18190.
3. Phosphoribosyl-AMP => 5-(5-Phospho-D-ribosylaminoformimino)-1-(5-phosphoribosyl)-imidazole-4-carboxamide. Phosphoribosyl-AMP + H2O <=> 5-(5-Phospho-D-ribosylaminoformimino)-1-(5-phosphoribosyl)-imidazole-4-carboxamide (R04037, EC 3.5.4.19). Catalysed by phosphoribosyl-AMP cyclohydrolase / phosphoribosyl-ATP pyrophosphohydrolase: A1122_18190.
4. 5-(5-Phospho-D-ribosylaminoformimino)-1-(5-phosphoribosyl)-imidazole-4-carboxamide <=> N-(5'-Phospho-D-1'-ribulosylformimino)-5-amino-1-(5''-phospho-D-ribosyl)-4-imidazolecarboxamide (R04640, EC 5.3.1.16). Catalysed by phosphoribosylformimino-5-aminoimidazole carboxamide ribotide isomerase: A1122_18180.
5. N-(5'-Phospho-D-1'-ribulosylformimino)-5-amino-1-(5''-phospho-D-ribosyl)-4-imidazolecarboxamide => D-erythro-1-(Imidazol-4-yl)glycerol 3-phosphate. N-(5'-Phospho-D-1'-ribulosylformimino)-5-amino-1-(5''-phospho-D-ribosyl)-4-imidazolecarboxamide + L-Glutamine <=> D-erythro-1-(Imidazol-4-yl)glycerol 3-phosphate + 1-(5'-Phosphoribosyl)-5-amino-4-imidazolecarboxamide + L-Glutamate (R04558, EC 4.3.2.10). Catalysed by imidazole glycerol-phosphate synthase subunit HisF: A1122_18185; imidazole glycerol-phosphate synthase subunit HisH: hisH (A1122_18175).
6. D-erythro-1-(Imidazol-4-yl)glycerol 3-phosphate => 3-(Imidazol-4-yl)-2-oxopropyl phosphate. D-erythro-1-(Imidazol-4-yl)glycerol 3-phosphate <=> 3-(Imidazol-4-yl)-2-oxopropyl phosphate + H2O (R03457, EC 4.2.1.19). Catalysed by imidazoleglycerol-phosphate dehydratase / histidinol-phosphatase: A1122_18170.
7. 3-(Imidazol-4-yl)-2-oxopropyl phosphate => L-Histidinol phosphate. L-Histidinol phosphate + 2-Oxoglutarate <=> 3-(Imidazol-4-yl)-2-oxopropyl phosphate + L-Glutamate (R03243, EC 2.6.1.9). Catalysed by histidinol-phosphate aminotransferase: A1122_18165.
8. L-Histidinol phosphate => L-Histidinol. L-Histidinol phosphate + H2O <=> L-Histidinol + Orthophosphate (R03013, EC 3.1.3.15). Catalysed by imidazoleglycerol-phosphate dehydratase / histidinol-phosphatase: A1122_18170.
9. L-Histidinol => L-Histidinal. L-Histidinol + NAD+ <=> L-Histidinal + NADH + H+ (R03012, EC 1.1.1.23). Catalysed by histidinol dehydrogenase: hisD (A1122_18160).
10. L-Histidinal => L-Histidine. L-Histidinal + H2O + NAD+ <=> L-Histidine + NADH + H+ (R01163, EC 1.1.1.23). Catalysed by histidinol dehydrogenase: hisD.

Reaction sequence 4:
1. Phosphoenolpyruvate + D-Erythrose 4-phosphate => 2-Dehydro-3-deoxy-D-arabino-heptonate 7-phosphate. Phosphoenolpyruvate + D-Erythrose 4-phosphate + H2O <=> 2-Dehydro-3-deoxy-D-arabino-heptonate 7-phosphate + Orthophosphate (R01826, EC 2.5.1.54). Catalysed by 3-deoxy-7-phosphoheptulonate synthase: A1122_09540, A1122_14085, A1122_19515.
2. 2-Dehydro-3-deoxy-D-arabino-heptonate 7-phosphate => 3-Dehydroquinate. 2-Dehydro-3-deoxy-D-arabino-heptonate 7-phosphate <=> 3-Dehydroquinate + Orthophosphate (R03083, EC 4.2.3.4). Catalysed by 3-dehydroquinate synthase: aroB (A1122_04385).
3. 3-Dehydroquinate => 3-Dehydroshikimate. 3-Dehydroquinate <=> 3-Dehydroshikimate + H2O (R03084, EC 4.2.1.10). Catalysed by 3-dehydroquinate dehydratase II: A1122_07725.
4. 3-Dehydroshikimate => Shikimate. Shikimate + NADP+ <=> 3-Dehydroshikimate + NADPH + H+ (R02413, EC 1.1.1.25). Catalysed by shikimate dehydrogenase: aroE (A1122_03915).
5. Shikimate => Shikimate 3-phosphate. ATP + Shikimate <=> ADP + Shikimate 3-phosphate (R02412, EC 2.7.1.71). Catalysed by shikimate kinase: aroK (A1122_04390), aroL (A1122_09900).
6. Shikimate 3-phosphate => 5-O-(1-Carboxyvinyl)-3-phosphoshikimate. Phosphoenolpyruvate + Shikimate 3-phosphate <=> Orthophosphate + 5-O-(1-Carboxyvinyl)-3-phosphoshikimate (R03460, EC 2.5.1.19). Catalysed by 3-phosphoshikimate 1-carboxyvinyltransferase: A1122_19075.
7. 5-O-(1-Carboxyvinyl)-3-phosphoshikimate => Chorismate. 5-O-(1-Carboxyvinyl)-3-phosphoshikimate <=> Chorismate + Orthophosphate (R01714, EC 4.2.3.5). Catalysed by chorismate synthase: A1122_12290.

Reaction sequence 5:
1. Chorismate => Anthranilate. Chorismate + Ammonia <=> Anthranilate + Pyruvate + H2O (R00985, EC 4.1.3.27). Catalysed by anthranilate synthase component I: A1122_15100; anthranilate synthase component II: A1122_15105. Alternatively: Chorismate + L-Glutamine <=> Anthranilate + Pyruvate + L-Glutamate (R00986, EC 4.1.3.27). Catalysed by anthranilate synthase component I: A1122_15100; anthranilate synthase component II: A1122_15105.
2. Anthranilate => N-(5-Phospho-D-ribosyl)anthranilate. N-(5-Phospho-D-ribosyl)anthranilate + Diphosphate <=> Anthranilate + 5-Phospho-alpha-D-ribose 1-diphosphate (R01073, EC 2.4.2.18). Catalysed by anthranilate phosphoribosyltransferase: trpD (A1122_15110).
3. N-(5-Phospho-D-ribosyl)anthranilate <=> 1-(2-Carboxyphenylamino)-1-deoxy-D-ribulose 5-phosphate (R03509, EC 5.3.1.24). Catalysed by indole-3-glycerol phosphate synthase / phosphoribosylanthranilate isomerase: A1122_15115.
4. 1-(2-Carboxyphenylamino)-1-deoxy-D-ribulose 5-phosphate => Indoleglycerol phosphate. 1-(2-Carboxyphenylamino)-1-deoxy-D-ribulose 5-phosphate <=> Indoleglycerol phosphate + CO2 + H2O (R03508, EC 4.1.1.48). Catalysed by indole-3-glycerol phosphate synthase / phosphoribosylanthranilate isomerase: A1122_15115.
5. Indoleglycerol phosphate => L-Tryptophan. L-Serine + Indoleglycerol phosphate <=> L-Tryptophan + D-Glyceraldehyde 3-phosphate + H2O (R02722, EC 4.2.1.20). Catalysed by tryptophan synthase alpha chain: trpA (A1122_15125); tryptophan synthase beta chain: A1122_15120.

Reaction sequence 6:
1. Glycerone phosphate <=> D-Glyceraldehyde 3-phosphate. D-Glyceraldehyde 3-phosphate <=> Glycerone phosphate (R01015, EC 5.3.1.1). Catalysed by triosephosphate isomerase (TIM): tpiA (A1122_04710).
2. D-Glyceraldehyde 3-phosphate <=> 3-Phospho-D-glyceroyl phosphate. D-Glyceraldehyde 3-phosphate + Orthophosphate + NAD+ <=> 3-Phospho-D-glyceroyl phosphate + NADH + H+ (R01061, EC 1.2.1.12). Catalysed by glyceraldehyde 3-phosphate dehydrogenase (phosphorylating): A1122_15370.
3. 3-Phospho-D-glyceroyl phosphate <=> 3-Phospho-D-glycerate. ATP + 3-Phospho-D-glycerate <=> ADP + 3-Phospho-D-glyceroyl phosphate (R01512, EC 2.7.2.3). Catalysed by phosphoglycerate kinase: pgk (A1122_00400).
4. 3-Phospho-D-glycerate <=> 2-Phospho-D-glycerate. 2-Phospho-D-glycerate <=> 3-Phospho-D-glycerate (R01518, EC 5.4.2.11, 5.4.2.12). Catalysed by 2,3-bisphosphoglycerate-dependent phosphoglycerate mutase: gpmA (A1122_19535); 2,3-bisphosphoglycerate-independent phosphoglycerate mutase: A1122_04825; 2,3-bisphosphoglycerate-dependent phosphoglycerate mutase: A1122_02805.
5. 2-Phospho-D-glycerate <=> Phosphoenolpyruvate. 2-Phospho-D-glycerate <=> Phosphoenolpyruvate + H2O (R00658, EC 4.2.1.11). Catalysed by enolase 1/2/3: eno (A1122_09045).
6. Phosphoenolpyruvate => Pyruvate. ATP + Pyruvate <=> ADP + Phosphoenolpyruvate (R00200, EC 2.7.1.40). Catalysed by pyruvate kinase: A1122_14175, A1122_15835.

Reaction sequence 7:
1. L-Aspartate => 4-Phospho-L-aspartate. Reaction R00480 (A1122_07270, thrA, metL), as in step 1 of reaction sequence 2.
2. 4-Phospho-L-aspartate => L-Aspartate 4-semialdehyde. Reaction R02291 (A1122_06080), as in step 2 of reaction sequence 2.
3. L-Aspartate 4-semialdehyde => L-Homoserine. L-Homoserine + NAD+ <=> L-Aspartate 4-semialdehyde + NADH + H+ (R01773, EC 1.1.1.3). Catalysed by bifunctional aspartokinase / homoserine dehydrogenase 1: thrA; bifunctional aspartokinase / homoserine dehydrogenase 2: metL. Alternatively: L-Homoserine + NADP+ <=> L-Aspartate 4-semialdehyde + NADPH + H+ (R01775, EC 1.1.1.3). Catalysed by bifunctional aspartokinase / homoserine dehydrogenase 1: thrA; bifunctional aspartokinase / homoserine dehydrogenase 2: metL.
4. L-Homoserine => O-Phospho-L-homoserine. ATP + L-Homoserine <=> ADP + O-Phospho-L-homoserine (R01771, EC 2.7.1.39). Catalysed by homoserine kinase: A1122_02780.
5. O-Phospho-L-homoserine => L-Threonine. O-Phospho-L-homoserine + H2O <=> L-Threonine + Orthophosphate (R01466, EC 4.2.3.1). Catalysed by threonine synthase: A1122_02775.

Reaction sequence 8:
1. L-Glutamate => N-Acetyl-L-glutamate. Acetyl-CoA + L-Glutamate <=> CoA + N-Acetyl-L-glutamate (R00259, EC 2.3.1.1). Catalysed by amino-acid N-acetyltransferase: A1122_20910.
2. N-Acetyl-L-glutamate => N-Acetyl-L-glutamate 5-phosphate. ATP + N-Acetyl-L-glutamate <=> ADP + N-Acetyl-L-glutamate 5-phosphate (R02649, EC 2.7.2.8). Catalysed by acetylglutamate kinase: A1122_06185.
3. N-Acetyl-L-glutamate 5-phosphate => N-Acetyl-L-glutamate 5-semialdehyde. N-Acetyl-L-glutamate 5-semialdehyde + Orthophosphate + NADP+ <=> N-Acetyl-L-glutamate 5-phosphate + NADPH + H+ (R03443, EC 1.2.1.38). Catalysed by N-acetyl-gamma-glutamyl-phosphate reductase: argC (A1122_06180).
4. N-Acetyl-L-glutamate 5-semialdehyde => N-Acetylornithine. N-Acetylornithine + 2-Oxoglutarate <=> N-Acetyl-L-glutamate 5-semialdehyde + L-Glutamate (R02283, EC 2.6.1.11). Catalysed by acetylornithine/N-succinyldiaminopimelate aminotransferase: argD.
5. N-Acetylornithine => L-Ornithine. N-Acetylornithine + H2O <=> Acetate + L-Ornithine (R00669, EC 3.5.1.16). Catalysed by acetylornithine deacetylase: A1122_06175.

Reaction sequence 9:
1. D-Fructose 6-phosphate + D-Glyceraldehyde 3-phosphate <=> D-Erythrose 4-phosphate + D-Xylulose 5-phosphate (R01067, EC 2.2.1.1). Catalysed by transketolase: A1122_00375, A1122_09365, A1122_09370.
2. D-Erythrose 4-phosphate + D-Fructose 6-phosphate <=> Sedoheptulose 7-phosphate + D-Glyceraldehyde 3-phosphate. Sedoheptulose 7-phosphate + D-Glyceraldehyde 3-phosphate <=> D-Erythrose 4-phosphate + D-Fructose 6-phosphate (R08575, EC 2.2.1.2). Catalysed by transaldolase: A1122_02765.
3. Sedoheptulose 7-phosphate + D-Glyceraldehyde 3-phosphate <=> D-Ribose 5-phosphate + D-Xylulose 5-phosphate (R01641, EC 2.2.1.1). Catalysed by transketolase: A1122_00375, A1122_09365, A1122_09370.
4. D-Xylulose 5-phosphate <=> D-Ribulose 5-phosphate. D-Ribulose 5-phosphate <=> D-Xylulose 5-phosphate (R01529, EC 5.1.3.1). Catalysed by ribulose-phosphate 3-epimerase: A1122_04370.
5. D-Ribulose 5-phosphate <=> D-Ribose 5-phosphate. D-Ribose 5-phosphate <=> D-Ribulose 5-phosphate (R01056, EC 5.3.1.6). Catalysed by ribose 5-phosphate isomerase A: A1122_00435, A1122_20355; ribose 5-phosphate isomerase B: A1122_09165.

Reaction sequence 10:
1. 3-Phospho-D-glycerate <=> 3-Phosphonooxypyruvate. 3-Phospho-D-glycerate + NAD+ <=> 3-Phosphonooxypyruvate + NADH + H+ (R01513, EC 1.1.1.95). Catalysed by D-3-phosphoglycerate dehydrogenase / 2-oxoglutarate reductase: A1122_00440, A1122_20335.
2. 3-Phosphonooxypyruvate <=> O-Phospho-L-serine. O-Phospho-L-serine + 2-Oxoglutarate <=> 3-Phosphonooxypyruvate + L-Glutamate (R04173, EC 2.6.1.52). Catalysed by phosphoserine aminotransferase: A1122_19070.
3. O-Phospho-L-serine => L-Serine. O-Phospho-L-serine + H2O <=> L-Serine + Orthophosphate (R00582, EC 3.1.3.3). Catalysed by phosphoserine phosphatase: serB (A1122_02870).

Reaction sequence 11:
1. Chorismate <=> Prephenate (R01715, EC 5.4.99.5). Catalysed by chorismate mutase: A1122_18885; chorismate mutase / prephenate dehydratase: pheA (A1122_09565); chorismate mutase / prephenate dehydrogenase: tyrA (A1122_09545).
2. Prephenate => Phenylpyruvate. Prephenate <=> Phenylpyruvate + H2O + CO2 (R01373, EC 4.2.1.51, 4.2.1.91). Catalysed by cyclohexadienyl dehydratase: A1122_09215; chorismate mutase / prephenate dehydratase: pheA.
3. Phenylpyruvate => L-Phenylalanine. L-Phenylalanine + 2-Oxoglutarate <=> Phenylpyruvate + L-Glutamate (R00694, EC 2.6.1.1, 2.6.1.57, 2.6.1.9). Catalysed by aspartate aminotransferase: A1122_19200; histidinol-phosphate aminotransferase: A1122_18165; aromatic-amino-acid transaminase: A1122_03530.

Reaction sequence 12:
1. Chorismate => Prephenate. Reaction R01715 (A1122_18885, pheA, tyrA), as in step 1 of reaction sequence 11.
2. Prephenate => 3-(4-Hydroxyphenyl)pyruvate. Prephenate + NAD+ <=> 3-(4-Hydroxyphenyl)pyruvate + CO2 + NADH + H+ (R01728, EC 1.3.1.12). Catalysed by chorismate mutase / prephenate dehydrogenase: tyrA.
3. 3-(4-Hydroxyphenyl)pyruvate => L-Tyrosine. L-Tyrosine + 2-Oxoglutarate <=> 3-(4-Hydroxyphenyl)pyruvate + L-Glutamate (R00734, EC 2.6.1.1, 2.6.1.57, 2.6.1.9). Catalysed by aspartate aminotransferase: A1122_19200; histidinol-phosphate aminotransferase: A1122_18165; aromatic-amino-acid transaminase: A1122_03530.

Reaction sequence 13:
1. Oxaloacetate + Acetyl-CoA => Citrate. Citrate + CoA <=> Acetyl-CoA + H2O + Oxaloacetate (R00351, EC 2.3.3.1). Catalysed by citrate synthase: gltA (A1122_19395).
2. Citrate => Isocitrate. Citrate <=> cis-Aconitate + H2O (R01325, EC 4.2.1.3). Catalysed by aconitate hydratase: A1122_15040; aconitate hydratase 2 / 2-methylisocitrate dehydratase: A1122_08830. Then: Isocitrate <=> cis-Aconitate + H2O (R01900, EC 4.2.1.3). Catalysed by aconitate hydratase: A1122_15040; aconitate hydratase 2 / 2-methylisocitrate dehydratase: A1122_08830. Alternatively: Citrate <=> Isocitrate (R01324, EC 4.2.1.3). Catalysed by aconitate hydratase: A1122_15040; aconitate hydratase 2 / 2-methylisocitrate dehydratase: A1122_08830.
3. Isocitrate => 2-Oxoglutarate. Isocitrate + NADP+ <=> Oxalosuccinate + NADPH + H+ (R01899, EC 1.1.1.42). Catalysed by isocitrate dehydrogenase: A1122_17675. Then: Oxalosuccinate <=> 2-Oxoglutarate + CO2 (R00268, EC 1.1.1.42). Catalysed by isocitrate dehydrogenase: A1122_17675. Alternatively: Isocitrate + NADP+ <=> 2-Oxoglutarate + CO2 + NADPH + H+ (R00267, EC 1.1.1.42). Catalysed by isocitrate dehydrogenase: A1122_17675.

Reaction sequence 14:
1. L-Glutamate => L-Glutamyl 5-phosphate. ATP + L-Glutamate <=> ADP + L-Glutamyl 5-phosphate (R00239, EC 2.7.2.11). Catalysed by glutamate 5-kinase: A1122_09870.
2. L-Glutamyl 5-phosphate => L-Glutamate 5-semialdehyde. L-Glutamate 5-semialdehyde + Orthophosphate + NADP+ <=> L-Glutamyl 5-phosphate + NADPH + H+ (R03313, EC 1.2.1.41). Catalysed by glutamate-5-semialdehyde dehydrogenase: proA (A1122_09875).
3. L-Glutamate 5-semialdehyde => (S)-1-Pyrroline-5-carboxylate. L-Glutamate 5-semialdehyde <=> (S)-1-Pyrroline-5-carboxylate + H2O (R03314). Non-enzymatic.
4. (S)-1-Pyrroline-5-carboxylate => L-Proline. L-Proline + NADP+ <=> (S)-1-Pyrroline-5-carboxylate + NADPH + H+ (R01251, EC 1.5.1.2). Catalysed by pyrroline-5-carboxylate reductase: A1122_00295.

Reaction sequence 15:
1. Carbamoyl phosphate + L-Ornithine => L-Citrulline. Carbamoyl phosphate + L-Ornithine <=> Orthophosphate + L-Citrulline (R01398, EC 2.1.3.3). Catalysed by ornithine carbamoyltransferase: A1122_08675.
2. L-Citrulline + L-Aspartate => N-(L-Arginino)succinate. ATP + L-Citrulline + L-Aspartate <=> AMP + Diphosphate + N-(L-Arginino)succinate (R01954, EC 6.3.4.5). Catalysed by argininosuccinate synthase: A1122_18045.
3. N-(L-Arginino)succinate => L-Arginine + Fumarate. N-(L-Arginino)succinate <=> Fumarate + L-Arginine (R01086, EC 4.3.2.1). Catalysed by argininosuccinate lyase: A1122_06190.

Reaction sequence 16:
1. L-Serine => O-Acetyl-L-serine. L-Serine + Acetyl-CoA <=> O-Acetyl-L-serine + CoA (R00586, EC 2.3.1.30). Catalysed by serine O-acetyltransferase: cysE (A1122_04800).
2. O-Acetyl-L-serine + Hydrogen sulfide => L-Cysteine. O-Acetyl-L-serine + Hydrogen sulfide <=> L-Cysteine + Acetate (R00897, EC 2.5.1.47). Catalysed by cysteine synthase: A1122_05740, A1122_10220, A1122_11015.

Reaction sequence 17 (genes listed for only part of it):
1. L-Aspartate => 4-Phospho-L-aspartate. Reaction R00480 (A1122_07270, thrA, metL), as in step 1 of reaction sequence 2.
2. 4-Phospho-L-aspartate => L-Aspartate 4-semialdehyde. Reaction R02291 (A1122_06080), as in step 2 of reaction sequence 2.
3. L-Aspartate 4-semialdehyde => L-Homoserine. Reaction R01773 (thrA, metL), as in step 3 of reaction sequence 7. Alternatively: Reaction R01775 (thrA, metL), as in step 3 of reaction sequence 7.
4. L-Homoserine => O-Succinyl-L-homoserine. Succinyl-CoA + L-Homoserine <=> CoA + O-Succinyl-L-homoserine (R01777, EC 2.3.1.46). Catalysed by homoserine O-succinyltransferase/O-acetyltransferase: A1122_07220.
5. O-Succinyl-L-homoserine => L-Cystathionine. Reaction R03260. No gene is listed for this step.
6. From the product of step 3: L-Homoserine => O-Phospho-L-homoserine. Reaction R01771 (A1122_02780), as in step 4 of reaction sequence 7.
7. O-Phospho-L-homoserine => L-Cystathionine. Reaction R13363. No gene is listed for this step.
8. L-Cystathionine => L-Homocysteine. L-Cystathionine + H2O <=> L-Homocysteine + Ammonia + Pyruvate (R01286, EC 4.4.1.13). Catalysed by cysteine-S-conjugate beta-lyase: A1122_01660, A1122_03740; cysteine-S-conjugate beta-lyase: A1122_10940.
9. L-Homocysteine => L-Methionine. 5-Methyltetrahydrofolate + L-Homocysteine <=> Tetrahydrofolate + L-Methionine (R00946, EC 2.1.1.13). Catalysed by 5-methyltetrahydrofolate--homocysteine methyltransferase: metH (A1122_07255). Alternatively: 5-Methyltetrahydropteroyltri-L-glutamate + L-Homocysteine <=> Tetrahydropteroyltri-L-glutamate + L-Methionine (R04405, EC 2.1.1.14). Catalysed by 5-methyltetrahydropteroyltriglutamate--homocysteine methyltransferase: A1122_06905.

Reaction sequence 18 (genes listed for only part of it):
1. Pyruvate => (R)-2-Methylmalate. Reaction R07399. No gene is listed for this step.
2. (R)-2-Methylmalate => 2-Methylmaleate. (R)-2-Methylmalate <=> 2-Methylmaleate + H2O (R03896, EC 4.2.1.35). Catalysed by 3-isopropylmalate/(R)-2-methylmalate dehydratase large subunit: A1122_02420; 3-isopropylmalate/(R)-2-methylmalate dehydratase small subunit: leuD (A1122_02425).
3. 2-Methylmaleate => D-erythro-3-Methylmalate. 2-Methylmaleate + H2O <=> D-erythro-3-Methylmalate (R03898, EC 4.2.1.35). Catalysed by 3-isopropylmalate/(R)-2-methylmalate dehydratase large subunit: A1122_02420; 3-isopropylmalate/(R)-2-methylmalate dehydratase small subunit: leuD.
4. D-erythro-3-Methylmalate => 2-Oxobutanoate. 2-Oxobutanoate + CO2 + NADH + H+ <=> D-erythro-3-Methylmalate + NAD+ (R00994, EC 1.1.1.85). Catalysed by 3-isopropylmalate dehydrogenase: A1122_02415.

Reaction sequence 19 (genes listed for only part of it):
1. L-Methionine => S-Adenosyl-L-methionine. Orthophosphate + Diphosphate + S-Adenosyl-L-methionine <=> ATP + L-Methionine + H2O (R00177, EC 2.5.1.6). Catalysed by S-adenosylmethionine synthetase: A1122_00350.
2. S-Adenosyl-L-methionine => S-Adenosyl-L-homocysteine. Reaction R10404. No gene is listed for this step.
3. S-Adenosyl-L-homocysteine => S-Ribosyl-L-homocysteine. S-Adenosyl-L-homocysteine + H2O <=> S-Ribosyl-L-homocysteine + Adenine (R00194, EC 3.2.2.9). Catalysed by adenosylhomocysteine nucleosidase: A1122_09005.
4. S-Ribosyl-L-homocysteine => L-Homocysteine. S-Ribosyl-L-homocysteine <=> (S)-4,5-Dihydroxypentane-2,3-dione + L-Homocysteine (R01291, EC 4.4.1.21). Catalysed by S-ribosylhomocysteine lyase: A1122_09435.
5. L-Homocysteine => L-Cystathionine. Reaction R10305. No gene is listed for this step.
6. L-Cystathionine => L-Cysteine. Reaction R01001. No gene is listed for this step.

Reaction sequence 20 (genes listed for only part of it):
1. D-Ribulose 5-phosphate + Formaldehyde <=> D-arabino-Hex-3-ulose 6-phosphate. Reaction R05338. No gene is listed for this step.
2. D-arabino-Hex-3-ulose 6-phosphate <=> D-Fructose 6-phosphate. Reaction R05339. No gene is listed for this step.
3. D-Fructose 6-phosphate <=> D-Fructose 1,6-bisphosphate. ATP + D-Fructose 6-phosphate <=> ADP + D-Fructose 1,6-bisphosphate (R00756, EC 2.7.1.11). Catalysed by 6-phosphofructokinase 1: A1122_04745.
4. D-Fructose 1,6-bisphosphate <=> D-Glyceraldehyde 3-phosphate. D-Fructose 1,6-bisphosphate <=> Glycerone phosphate + D-Glyceraldehyde 3-phosphate (R01068, EC 4.1.2.13). Catalysed by fructose-bisphosphate aldolase, class II: A1122_00405, A1122_06025.

Further reactions:
  N-Acetyl-L-citrulline => L-Citrulline. N-Acetyl-L-citrulline + H2O <=> Acetate + L-Citrulline (R09107, EC 3.5.1.16). Catalysed by acetylornithine deacetylase: A1122_06175.
  L-Threonine => 2-Oxobutanoate. L-Threonine <=> 2-Oxobutanoate + Ammonia (R00996, EC 4.3.1.19). Catalysed by threonine dehydratase: A1122_05375, A1122_06330.
  Prephenate => L-Arogenate. Oxaloacetate + L-Arogenate <=> L-Aspartate + Prephenate (R01731, EC 2.6.1.57). Catalysed by aromatic-amino-acid transaminase: A1122_03530.
  L-Arogenate => L-Phenylalanine. L-Arogenate <=> L-Phenylalanine + H2O + CO2 (R00691, EC 4.2.1.51, 4.2.1.91). Catalysed by cyclohexadienyl dehydratase: A1122_09215; chorismate mutase / prephenate dehydratase: pheA.
  D-Ribose 5-phosphate => 5-Phospho-alpha-D-ribose 1-diphosphate. ATP + D-Ribose 5-phosphate <=> AMP + 5-Phospho-alpha-D-ribose 1-diphosphate (R01049, EC 2.7.6.1). Catalysed by ribose-phosphate pyrophosphokinase: A1122_16105.
  3-Methyl-2-oxobutanoic acid => alpha-Isopropylmalate. alpha-Isopropylmalate + CoA <=> Acetyl-CoA + 3-Methyl-2-oxobutanoic acid + H2O (R01213, EC 2.3.3.13). Catalysed by 2-isopropylmalate synthase: A1122_02410.
  alpha-Isopropylmalate => (2R,3S)-3-Isopropylmalate. (2R,3S)-3-Isopropylmalate <=> alpha-Isopropylmalate (R10170, EC 4.2.1.33). Catalysed by 3-isopropylmalate/(R)-2-methylmalate dehydratase large subunit: A1122_02420; 3-isopropylmalate/(R)-2-methylmalate dehydratase small subunit: leuD.
  (2R,3S)-3-Isopropylmalate => 4-Methyl-2-oxopentanoate. (2R,3S)-3-Isopropylmalate + NAD+ <=> 4-Methyl-2-oxopentanoate + CO2 + NADH + H+ (R10052, EC 1.1.1.85). Catalysed by 3-isopropylmalate dehydrogenase: A1122_02415.
  L-Aspartate <=> Oxaloacetate. L-Aspartate + 2-Oxoglutarate <=> Oxaloacetate + L-Glutamate (R00355, EC 2.6.1.1). Catalysed by aspartate aminotransferase: A1122_19200.
  L-Aspartate => L-Asparagine. ATP + L-Aspartate + Ammonia <=> AMP + Diphosphate + L-Asparagine (R00483, EC 6.3.1.1). Catalysed by aspartate--ammonia ligase: A1122_05145.
  L-Aspartate => L-Asparagine. ATP + L-Aspartate + L-Glutamine + H2O <=> AMP + Diphosphate + L-Asparagine + L-Glutamate (R00578, EC 6.3.5.4). Catalysed by asparagine synthase (glutamine-hydrolysing): asnB (A1122_12980).
  L-Glutamate => L-Glutamine. ATP + L-Glutamate + Ammonia <=> ADP + Orthophosphate + L-Glutamine (R00253, EC 6.3.1.2). Catalysed by glutamine synthetase: glnA (A1122_05030).
  L-Glutamine => L-Glutamate. 2 L-Glutamate + NADP+ <=> L-Glutamine + 2-Oxoglutarate + NADPH + H+ (R00114, EC 1.4.1.13). Catalysed by glutamate synthase (NADPH) large chain: gltB (A1122_08110); glutamate synthase (NADPH) small chain: gltD (A1122_08105).
  L-Threonine <=> Glycine. L-Threonine <=> Glycine + Acetaldehyde (R00751, EC 4.1.2.48). Catalysed by threonine aldolase: A1122_18905.
  Glycine <=> L-Serine. 5,10-Methylenetetrahydrofolate + Glycine + H2O <=> Tetrahydrofolate + L-Serine (R00945, EC 2.1.2.1). Catalysed by glycine hydroxymethyltransferase: glyA (A1122_11855).
  L-Serine => Pyruvate. L-Serine <=> Pyruvate + Ammonia (R00220, EC 4.3.1.17, 4.3.1.19). Catalysed by L-serine dehydratase: A1122_17010; threonine dehydratase: A1122_05375, A1122_06330.
  2-Oxoglutarate <=> L-Glutamate. L-Alanine + 2-Oxoglutarate <=> Pyruvate + L-Glutamate (R00258, EC 2.6.1.2). Catalysed by alanine-synthesizing transaminase: A1122_13325.
  (S)-1-Pyrroline-5-carboxylate => L-Proline. L-Proline + NAD+ <=> (S)-1-Pyrroline-5-carboxylate + NADH + H+ (R01248, EC 1.5.1.2). Catalysed by pyrroline-5-carboxylate reductase: A1122_00295.
  O-Phospho-L-serine => L-Cysteine. O-Phospho-L-serine + Hydrogen sulfide <=> L-Cysteine + Orthophosphate (R07274, EC 2.5.1.47). Catalysed by cysteine synthase: A1122_05740, A1122_10220, A1122_11015.
  O-Acetyl-L-serine => S-Sulfo-L-cysteine. O-Acetyl-L-serine + Thiosulfate <=> S-Sulfo-L-cysteine + Acetate (R03132, EC 2.5.1.144). Catalysed by S-sulfo-L-cysteine synthase (O-acetyl-L-serine-dependent): cysM (A1122_10910).
  L-Histidinol => L-Histidine. L-Histidinol + 2 NAD+ + H2O <=> L-Histidine + 2 NADH + 2 H+ (R01158, EC 1.1.1.23). Catalysed by histidinol dehydrogenase: hisD.
  L-Leucine <=> 4-Methyl-2-oxopentanoate. L-Leucine + 2-Oxoglutarate <=> 4-Methyl-2-oxopentanoate + L-Glutamate (R01090, EC 2.6.1.42). Catalysed by branched-chain amino acid aminotransferase: A1122_06320.

The pathway described above: Biosynthesis of amino acids - Yersinia pestis A1122
KEGG pathway ypt01230
Class: Pathway map

This map presents a modular architecture of the biosynthesis pathways of twenty amino acids, which may be viewed as consisting of the core part and its extensions. The core part is the KEGG module for conversion of three-carbon compounds from glyceraldehyde-3P to pyruvate, together with the pathways around serine and glycine. This KEGG module is the most conserved one in the KEGG MODULE database and is found in almost all the completely sequenced genomes. The extensions are the pathways containing the reaction modules RM001, RM033, RM032, and RM002 for biosynthesis of branched-chain amino acids (left) and basic amino acids (bottom), and the pathways for biosynthesis of histidine and aromatic amino acids (top right). It is interesting to note that the so-called essential amino acids that cannot be synthesized in human and other organisms generally appear in these extensions. Furthermore, the bottom extension of basic amino acids appears to be most divergent containing multiple pathways for lysine biosynthesis and multiple gene sets for arginine biosynthesis.

Modules complete in this genome:
  Valine/isoleucine biosynthesis, pyruvate => valine / 2-oxobutanoate => isoleucine (M00019)
  Serine biosynthesis, glycerate-3P => serine (M00020)
  Cysteine biosynthesis, serine => cysteine (M00021)
  Shikimate pathway, phosphoenolpyruvate + erythrose-4P => chorismate (M00022)
  Tryptophan biosynthesis, chorismate => tryptophan (M00023)
  Phenylalanine biosynthesis, chorismate => phenylpyruvate => phenylalanine (M00024)
  Tyrosine biosynthesis, chorismate => HPP => tyrosine (M00025)
  Histidine biosynthesis, PRPP => histidine (M00026)
  Ornithine biosynthesis, glutamate => ornithine (M00028)
  Citrate cycle, first carbon oxidation, oxaloacetate => 2-oxoglutarate (M00010)
  Glycolysis, core module involving three-carbon compounds (M00002)
  PRPP biosynthesis, ribose-5P => PRPP (M00005)
  Pentose phosphate pathway, non-oxidative phase, fructose-6P => ribose-5P (M00007)
  Proline biosynthesis, glutamate => proline (M00015)
  Lysine biosynthesis, succinyl-DAP pathway, aspartate => lysine (M00016)
  Threonine biosynthesis, aspartate => homoserine => threonine (M00018)
  Isoleucine biosynthesis, threonine => 2-oxobutanoate => isoleucine (M00570)
  Leucine biosynthesis, 2-oxoisovalerate => 2-oxoisocaproate (M00432)
  Arginine biosynthesis, ornithine => arginine (M00844)
